thymine degradation in an organism or community that the file does not name
Subsystem of GCA_025147325.1 (dienerlab/2026_strain_course), a genome-scale metabolic model of an organism or community that the file does not name. It holds 8 reactions and 3 genes.

- 2 H+ + H2O + 3-Ureidopropanoate -> CO2 + NH3 + beta-Alanine in the cytosol. N-Carbamoyl-beta-alanine amidohydrolase (EC 3.5.1.6), encoded by CP102262_1_1617 or CP102262_1_2294.
- NADP + Hydrouracil <-> H+ + NADPH + Uracil in the cytosol. 5,6-Dihydrouracil:NADP+ oxidoreductase (EC 1.3.1.2), encoded by CP102262_1_2186.
- NADP + Dihydrothymine <-> H+ + NADPH + Thymine in the cytosol. 5,6-Dihydrothymine:NADP+ oxidoreductase (EC 1.3.1.2), encoded by CP102262_1_2186.
- 2 H+ + H2O + 3-Ureidoisobutyrate -> CO2 + NH3 + 3-Aminoisobutanoate in the cytosol. 3-Ureidoisobutyrate amidohydrolase (EC 3.5.1.6), encoded by CP102262_1_1617 or CP102262_1_2294.
- H+ + NADPH + 5-FU <-> NADP + 5-Fluorodihydrouracil in the cytosol. 5,6-dihydro-5-fluorouracil:NADP+ 5-oxidoreductase (EC 1.3.1.2), encoded by CP102262_1_2186.
- 2 H+ + H2O + 2-Fluoro-3-ureidopropionic acid -> CO2 + NH3 + alpha-Fluoro-beta-alanine in the cytosol. alpha-fluoro-beta-ureidopropionic acid amidohydrolase (EC 3.5.1.6), encoded by CP102262_1_1617 or CP102262_1_2294.
- 2 H+ + H2O + 3-Ureidoisobutyrate -> CO2 + NH3 + D-3-Amino-isobutanoate in the cytosol. 3-Ureidoisobutyrate amidohydrolase (EC 3.5.1.6), encoded by CP102262_1_1617 or CP102262_1_2294.
- 2 H+ + H2O + 3-Ureidoisobutyrate -> CO2 + NH3 + L-3-Amino-isobutyrate in the cytosol. 3-Ureidoisobutyrate amidohydrolase (EC 3.5.1.6), encoded by CP102262_1_1617 or CP102262_1_2294.

Genes: CP102262_1_1617, CP102262_1_2294, CP102262_1_2186